One subsystem of AGORA 1.03 Bacillus cereus G9842, a genome-scale metabolic model of Bacillus cereus G9842: 4 reactions and 8 genes.

reaction | equation | compartment | EC | gene rule | PMID
Galactose-1-Phosphate Uridylyltransferase | (2R,3R,4S,5R,6R)-3,4,5-trihydroxy-6-(hydroxymethyl)oxan-2-yl phosphate + H+ + UTP <-> Diphosphate + UDP-D-galactose(2-) | cytosol | 2.7.7.10, 2.7.7.64 | 6666666.58845.peg.200 | -
UDPglucose 4-Epimerase | UDPglucose <-> UDP-D-galactose(2-) | cytosol | 5.1.3.2 | 6666666.58845.peg.5268 or 6666666.58845.peg.5461 or 6666666.58845.peg.3466 or 6666666.58845.peg.3450 | -
UTP-Glucose-1-Phosphate Uridylyltransferase | D-Glucose 1-phosphate + H+ + UTP <-> Diphosphate + UDPglucose | cytosol | - | 6666666.58845.peg.4944 or 6666666.58845.peg.5280 | -
b-galactosidase | H2O + Lactose -> D-Galactose + D-glucose | cytosol | 3.2.1.108, 3.2.1.23 | 6666666.58845.peg.262 | -

Genes: 6666666.58845.peg.200, 6666666.58845.peg.4944, 6666666.58845.peg.5280, 6666666.58845.peg.262, 6666666.58845.peg.5268, 6666666.58845.peg.5461, 6666666.58845.peg.3466, 6666666.58845.peg.3450

Subsystem: Galactose metabolism